Lipids in Bacillus massiliosenegalensis JC6
Subsystem of EMBL GEMs Bacillus massiliosenegalensis JC6, a genome-scale metabolic model of Bacillus massiliosenegalensis JC6. It holds 7 reactions and 13 genes.
The model file names no subsystems; reactions are grouped by the subsystem or pathway that their identifiers have in BiGG, VMH, KEGG or MetaCyc, so a group may be only a fragment of its pathway.

1. Acetyl CoA C acyltransferase  decanoyl CoA, EC 2.3.1.16
   Acetyl-CoA + Decanoyl CoA <-> 3-Oxododecanoyl-CoA + CoA  (cytosol)
   Genes: WP_019156207.1

2. Acetyl CoA C acyltransferase  dodecanoyl CoA
   Acetyl-CoA + Dodecanoyl CoA n C120CoA <-> 3-Oxotetradecanoyl-CoA + CoA  (cytosol)
   Genes: WP_019156207.1

3. Acyl CoA dehydrogenase  2 methylbutnoyl CoA, EC 1.3.99.2
   O2 + 2 2-Methylbutanoyl-CoA -> 2 H2O + 2 Trans-2-Methylbut-2-enoyl-CoA  (cytosol)
   Genes: WP_019154540.1 or WP_019155778.1 or WP_019156206.1

4. Acyl CoA dehydrogenase  decanoyl CoA, EC 1.1.1, 1.3.99.3
   NAD+ + Decanoyl CoA <-> Trans-Dec-2-enoyl-CoA + H+ + NADH  (cytosol)
   Genes: WP_019153997.1 or WP_019153998.1

5. Acyl CoA dehydrogenase  dodecanoyl CoA
   NAD+ + Dodecanoyl CoA n C120CoA <-> H+ + NADH + Trans Dodec 2 enoyl CoA  (cytosol)
   Genes: WP_019153997.1 or WP_019153998.1

6. 3 hydroxyacyl CoA dehydrogenase
   NAD+ + 3-Hydroxy-2-methylpropanoate -> H+ + NADH + S Methylmalonate semialdehyde  (cytosol)
   Genes: WP_026073549.1

7. B-ketoacyl synthetase (n-C14:0), EC 2.3.1.41
   Acetyl-CoA + 17 H+ + 6 Malonyl-CoA + 12 NADPH -> 6 CO2 + 7 CoA + 5 H2O + 12 NADP+ + Tetradecanoate (n-C14:0)  (cytosol)
   Genes: WP_019152820.1 and WP_019152821.1 and WP_019153248.1 and WP_019153924.1 and WP_019156730.1 and WP_087946638.1